AGORA2 Helicobacter pylori CPY6081: Pyrimidine catabolism
Organism: Helicobacter pylori CPY6081
7 reactions and 6 genes.
Reactions are grouped by the subsystem they have in other AGORA2 strains.

reaction | equation | compartment | EC | gene rule | PMID
ATP:2-deoxy-5-hydroxymethylcytidine-5-diphosphate phosphotransferase | 2-Deoxy-5-hydroxymethylcytidine-5-diphosphate + ATP <=> 2-Deoxy-5-hydroxymethylcytidine-5-triphosphate + ADP | cytoplasm | - | WP_000813733.1 | -
Cytidine Deaminase | Cytidine + H2O + H+ => Ammonium + Uridine | cytoplasm | 3.5.4.5 | AYS39_RS01810 | -
Deoxycytidine Deaminase | Deoxycytidine + H2O + H+ => Deoxyuridine + Ammonium | cytoplasm | 3.5.4.5 | AYS39_RS01810 | -
DUTP Diphosphatase | dUTP + H2O => dUMP + H+ + Diphosphate | cytoplasm | 3.6.1.-, 3.6.1.23, 3.6.1.9 | AYS39_RS03875 or WP_000694197.1 | -
5-Nucleotidase (dUMP) | dUMP + H2O => Deoxyuridine + phosphate | cytoplasm | 3.1.3.5, 3.1.3.89 | AYS39_RS02505 | -
5, 6-Dihydrouracil:NAD+ Oxidoreductase | 5,6-dihydrouracil + NAD+ => H+ + NADH + uracil | cytoplasm | 1.3.1.1 | WP_000643466.1 | -
5, 6-Dihydrothymine:NAD+ Oxidoreductase | H+ + NADH + Thymine => 5,6-dihydrothymine + NAD+ | cytoplasm | 1.3.1.1 | WP_000643466.1 | -

Genes: WP_000813733.1, AYS39_RS01810, AYS39_RS03875, WP_000694197.1, AYS39_RS02505, WP_000643466.1